BH (cumbof/muODE): NAD salvage pathway I (PNC VI cycle)
Organism: an organism or community that the file does not name
6 reactions and 3 genes.

- H2O + NAD → 2 H+ + AMP + Nicotinamide ribonucleotide in the cytosol. NAD+ phosphohydrolase (EC 3.6.1.23, 3.6.1.9), encoded by CP136423_1_1066.
- NH3 + ATP + Deamido-NAD → PPi + 2 H+ + NAD + AMP in the cytosol. deamido-NAD+:ammonia ligase (AMP-forming) (EC 6.3.5.1), encoded by CP136423_1_2626.
- H2O + ATP + L-Glutamine + Deamido-NAD → PPi + 2 H+ + NAD + AMP + L-Glutamate in the cytosol. Deamido-NAD+:L-glutamine amido-ligase (AMP-forming) (EC 6.3.5.1), encoded by CP136423_1_2626.
- PRPP + Niacin → PPi + Nicotinate ribonucleotide in the cytosol. Nicotinate D-ribonucleotide:diphosphate phosphoribosyltransferase (EC 6.3.4.21), encoded by CP136423_1_40.
- H2O + Deamido-NAD → 2 H+ + AMP + Nicotinate ribonucleotide in the cytosol. Deamino-NAD+ nucleotidohydrolase (EC 3.6.1.23, 3.6.1.9), encoded by CP136423_1_1066.
- H2O + ATP + PRPP + Niacin → PPi + Phosphate + H+ + ADP + Nicotinate ribonucleotide in the cytosol. nicotinic acid mononucleotide pyrophosphorylase (EC 6.3.4.21), encoded by CP136423_1_40.

Genes: CP136423_1_1066, CP136423_1_2626, CP136423_1_40